Glycine, serine, alanine, and threonine metabolism in Bacillus nov ERR2221302
Subsystem of AGORA2 Bacillus nov ERR2221302, a genome-scale metabolic model of Bacillus nov ERR2221302, version 2.01. It holds 20 reactions and 26 genes.

reaction | equation | compartment | EC | gene rule | PMID
aspartate kinase, irreversible | L-aspartate + ATP -> 4-Phospho-L-aspartate + ADP | cytosol | - | ERR2221302.contigs.RAST.CDS.5241 or ERR2221302.contigs.RAST.CDS.5717 | -
aspartate-semialdehyde dehydrogenase | L-Aspartate 4-semialdehyde + Nicotinamide adenine dinucleotide phosphate + hydrogenphosphate <-> 4-Phospho-L-aspartate + proton + Nicotinamide adenine dinucleotide phosphate - reduced | cytosol | 1.2.1.11 | ERR2221302.contigs.RAST.CDS.6283 or ERR2221302.contigs.RAST.CDS.5240 | -
pro-D[c]:oxygen oxidoreductase (deaminating) | O2 + D-proline -> 1-pyrroline-2-carboxylate + Hydrogen peroxide + proton | cytosol | 1.4.3.3 | ERR2221302.contigs.RAST.CDS.2841 | -
Glycine Hydroxymethyltransferase, Reversible | L-serine + 5,6,7,8-Tetrahydrofolate <-> Glycine + Water + 5,10-Methylenetetrahydrofolate | cytosol | 2.1.2.1 | ERR2221302.contigs.RAST.CDS.4462 | -
glycine-cleavage complex | Glycine + proton + Lipoylprotein -> S-Aminomethyldihydrolipoylprotein + Carbon dioxide | cytosol | 1.4.4.2 | ERR2221302.contigs.RAST.CDS.6109 or ERR2221302.contigs.RAST.CDS.6108 | -
glycine cleavage complex | S-Aminomethyldihydrolipoylprotein + 5,6,7,8-Tetrahydrofolate -> Dihydrolipolprotein + 5,10-Methylenetetrahydrofolate + Ammonium | cytosol | 2.1.2.10 | ERR2221302.contigs.RAST.CDS.2315 and ERR2221302.contigs.RAST.CDS.6107 | -
glycine-cleavage complex | Dihydrolipolprotein + Nicotinamide adenine dinucleotide -> proton + Lipoylprotein + Nicotinamide adenine dinucleotide - reduced | cytosol | 1.8.1.4 | (ERR2221302.contigs.RAST.CDS.2315 and unknown gene) or (ERR2221302.contigs.RAST.CDS.6108 and ERR2221302.contigs.RAST.CDS.6109 and ERR2221302.contigs.RAST.CDS.2315) | -
glycine C-acetyltransferase irreversible | Acetyl-CoA + Glycine -> L-2-amino-3-oxobutanoic acid + Coenzyme A | cytosol | - | ERR2221302.contigs.RAST.CDS.2738 | -
glycerate dehydrogenase | proton + 3-hydroxypyruvate + Nicotinamide adenine dinucleotide - reduced <-> D-glycerate + Nicotinamide adenine dinucleotide | cytosol | 1.1.1.29 | ERR2221302.contigs.RAST.CDS.6399 or ERR2221302.contigs.RAST.CDS.4986 | -
Glycerate dehydrogenase (NADP) | proton + 3-hydroxypyruvate + Nicotinamide adenine dinucleotide phosphate - reduced <-> D-glycerate + Nicotinamide adenine dinucleotide phosphate | cytosol | 1.1.1.79, 1.1.1.81 | ERR2221302.contigs.RAST.CDS.6399 or ERR2221302.contigs.RAST.CDS.4986 | -
homoserine dehydrogenase (NADH) | L-homoserine + Nicotinamide adenine dinucleotide <-> L-Aspartate 4-semialdehyde + proton + Nicotinamide adenine dinucleotide - reduced | cytosol | 1.1.1.3 | ERR2221302.contigs.RAST.CDS.2998 or ERR2221302.contigs.RAST.CDS.3286 or ERR2221302.contigs.RAST.CDS.1675 | -
homoserine dehydrogenase (NADPH) | L-homoserine + Nicotinamide adenine dinucleotide phosphate <-> L-Aspartate 4-semialdehyde + proton + Nicotinamide adenine dinucleotide phosphate - reduced | cytosol | 1.1.1.3 | ERR2221302.contigs.RAST.CDS.2998 or ERR2221302.contigs.RAST.CDS.1675 or ERR2221302.contigs.RAST.CDS.3286 | -
homoserine kinase | ATP + L-homoserine -> ADP + proton + O-phosphonato-L-homoserine(2-) | cytosol | 2.7.1.39 | ERR2221302.contigs.RAST.CDS.1677 | -
Threonine Synthase | Water + O-phosphonato-L-homoserine(2-) -> hydrogenphosphate + L-threonine | cytosol | 4.2.3.1 | ERR2221302.contigs.RAST.CDS.1676 | -
L-threonine dehydrogenase | Nicotinamide adenine dinucleotide + L-threonine -> L-2-amino-3-oxobutanoic acid + proton + Nicotinamide adenine dinucleotide - reduced | cytosol | 1.1.1.103 | ERR2221302.contigs.RAST.CDS.2737 | -
L-Threonine Deaminase | L-threonine -> 2-Oxobutanoate + Ammonium | cytosol | 4.3.1.19 | ERR2221302.contigs.RAST.CDS.4179 or ERR2221302.contigs.RAST.CDS.5683 | -
3-Phospho-D-glycerateNAD+ 2-oxidoreductase | 3-Phospho-D-glycerate + Nicotinamide adenine dinucleotide <-> 3-phosphonatooxypyruvate(3-) + proton + Nicotinamide adenine dinucleotide - reduced | cytosol | 1.1.1.95 | ERR2221302.contigs.RAST.CDS.3452 | -
Phosphoserine Transaminase | 3-phosphonatooxypyruvate(3-) + L-glutamate -> 2-Oxoglutarate + O-Phospho-L-serine | cytosol | 2.6.1.52 | ERR2221302.contigs.RAST.CDS.3451 | -
sarcosine oxidase | Water + O2 + Sarcosine -> formaldehyde + Glycine + Hydrogen peroxide | cytosol | 1.5.3.1 | unknown gene and ERR2221302.contigs.RAST.CDS.2845 | -
d_Serine deaminase | D-serine -> Ammonium + Pyruvate | cytosol | 4.3.1.18 | ERR2221302.contigs.RAST.CDS.2063 or ERR2221302.contigs.RAST.CDS.1487 | -